Cardiolipin Biosynthesis CL(16:0/20:2(11Z,14Z)/22:5(7Z,10Z,13Z,16Z,19Z)/20:2(11Z,14Z)) (SMP0207162)

Organism: Homo sapiens
Category: Metabolite Pathway / Metabolic

Description
Cardiolipin (CL) is an important component of the inner mitochondrial membrane where it constitutes about 20% of the total lipid composition. It is essential for the optimal function of numerous enzymes that are involved in mitochondrial energy metabolism (Wikipedia). Cardiolipin biosynthesis occurs mainly in the mitochondria, but there also exists an alternative synthesis route for CDP-diacylglycerol that takes place in the endoplasmic reticulum. This second route may supplement this pathway. All membrane-localized enzymes are coloured dark green in the image. First, dihydroxyacetone phosphate (or glycerone phosphate) from glycolysis is used by the cytosolic enzyme glycerol-3-phosphate dehydrogenase [NAD(+)] to synthesize sn-glycerol 3-phosphate. Second, the mitochondrial outer membrane enzyme glycerol-3-phosphate acyltransferase esterifies an acyl-group to the sn-1 position of sn-glycerol 3-phosphate to form 1-acyl-sn-glycerol 3-phosphate (lysophosphatidic acid or LPA). Third, the enzyme 1-acyl-sn-glycerol-3-phosphate acyltransferase converts LPA into phosphatidic acid (PA or 1,2-diacyl-sn-glycerol 3-phosphate) by esterifying an acyl-group to the sn-2 position of the glycerol backbone. PA is then transferred to the inner mitochondrial membrane to continue cardiolipin synthesis. Fourth, magnesium-dependent phosphatidate cytidylyltransferase catalyzes the conversion of PA into CDP-diacylglycerol. Fifth, CDP-diacylglycerol--glycerol-3-phosphate 3-phosphatidyltransferase synthesizes phosphatidylglycerophosphate (PGP). Sixth, phosphatidylglycerophosphatase and protein-tyrosine phosphatase dephosphorylates PGP to form phosphatidylglycerol (PG). Last, cardiolipin synthase catalyzes the synthesis of cardiolipin by transferring a phosphatidyl group from a second CDP-diacylglycerol to PG. It requires a divalent metal cation cofactor.

Reactions among these elements
1. Dihydroxyacetone phosphate + NADH => Glycerol 3-phosphate + NAD; catalyst: Glycerol-3-phosphate dehydrogenase [NAD(+)], cytoplasmic (GPD1)
2. LysoPA(16:0/0:0) + Eicosadienoyl-CoA => Coenzyme A + PA(16:0/20:2(11Z,14Z)); catalyst: 1-Acyl-sn-glycerol-3-phosphate acyltransferase epsilon

Proteins
Glycerol-3-phosphate dehydrogenase [NAD(+)], cytoplasmic (GPD1, P21695); 1-Acyl-sn-glycerol-3-phosphate acyltransferase epsilon (AGPAT5, Q9NUQ2); Phosphatidate cytidylyltransferase 2 (CDS2, O95674); CDP-diacylglycerol--glycerol-3-phosphate 3-phosphatidyltransferase, mitochondrial (PGS1, Q32NB8); Phosphatidylglycerophosphatase and protein-tyrosine phosphatase 1 (PTPMT1, Q8WUK0); Cardiolipin synthase (CRLS1, Q9UJA2); Glycerol-3-phosphate acyltransferase

Genes in the diagram
GPAM

Metabolites
Coenzyme A; Cytidine monophosphate; Cytidine triphosphate; Dihydroxyacetone phosphate; Eicosadienoyl-CoA; Glycerol 3-phosphate; Hydrogen Ion; LysoPA(16:0/0:0); NAD; NADH; PA(16:0/20:2(11Z,14Z)); PG(16:0/16:0); Phosphate; Pyrophosphate; Water

References
PMID 16678169, PMID 21173190, PMID 22409430, PMID 16460752, PMID 24549054, PMID 7772607, PMID 14702039, PMID 17974005